# Cardiolipin Biosynthesis CL(22:5(4Z,7Z,10Z,13Z,16Z)/20:2(11Z,14Z)/20:5(5Z,8Z,11Z,14Z,17Z)/22:5(7Z,10Z,13Z,16Z,19Z)) (SMP0247505)

Organism: Homo sapiens
Category: Metabolite Pathway / Metabolic

## Description
Cardiolipin (CL) is an important component of the inner mitochondrial membrane where it constitutes about 20% of the total lipid composition. It is essential for the optimal function of numerous enzymes that are involved in mitochondrial energy metabolism (Wikipedia). Cardiolipin biosynthesis occurs mainly in the mitochondria, but there also exists an alternative synthesis route for CDP-diacylglycerol that takes place in the endoplasmic reticulum. This second route may supplement this pathway. All membrane-localized enzymes are coloured dark green in the image. First, dihydroxyacetone phosphate (or glycerone phosphate) from glycolysis is used by the cytosolic enzyme glycerol-3-phosphate dehydrogenase [NAD(+)] to synthesize sn-glycerol 3-phosphate. Second, the mitochondrial outer membrane enzyme glycerol-3-phosphate acyltransferase esterifies an acyl-group to the sn-1 position of sn-glycerol 3-phosphate to form 1-acyl-sn-glycerol 3-phosphate (lysophosphatidic acid or LPA). Third, the enzyme 1-acyl-sn-glycerol-3-phosphate acyltransferase converts LPA into phosphatidic acid (PA or 1,2-diacyl-sn-glycerol 3-phosphate) by esterifying an acyl-group to the sn-2 position of the glycerol backbone. PA is then transferred to the inner mitochondrial membrane to continue cardiolipin synthesis. Fourth, magnesium-dependent phosphatidate cytidylyltransferase catalyzes the conversion of PA into CDP-diacylglycerol. Fifth, CDP-diacylglycerol--glycerol-3-phosphate 3-phosphatidyltransferase synthesizes phosphatidylglycerophosphate (PGP). Sixth, phosphatidylglycerophosphatase and protein-tyrosine phosphatase dephosphorylates PGP to form phosphatidylglycerol (PG). Last, cardiolipin synthase catalyzes the synthesis of cardiolipin by transferring a phosphatidyl group from a second CDP-diacylglycerol to PG. It requires a divalent metal cation cofactor.

## Proteins
Glycerol-3-phosphate dehydrogenase [NAD(+)], cytoplasmic (GPD1, P21695); 1-Acyl-sn-glycerol-3-phosphate acyltransferase epsilon (AGPAT5, Q9NUQ2); Phosphatidate cytidylyltransferase 2 (CDS2, O95674); CDP-diacylglycerol--glycerol-3-phosphate 3-phosphatidyltransferase, mitochondrial (PGS1, Q32NB8); Phosphatidylglycerophosphatase and protein-tyrosine phosphatase 1 (PTPMT1, Q8WUK0); Cardiolipin synthase (CRLS1, Q9UJA2); Glycerol-3-phosphate acyltransferase

## Genes in the diagram
GPAM

## Metabolites
Coenzyme A; Cytidine monophosphate; Cytidine triphosphate; Dihydroxyacetone phosphate; Eicosadienoyl-CoA; Glycerol 3-phosphate; Hydrogen Ion; LysoPA(22:5(4Z,7Z,10Z,13Z,16Z)/0:0); NAD; NADH; Osbondoyl-CoA; PA(22:5(4Z,7Z,10Z,13Z,16Z)/20:2(11Z,14Z)); PG(16:0/16:0); Phosphate; Pyrophosphate; Water

## Reactions among these elements
1. Dihydroxyacetone phosphate + NADH => Glycerol 3-phosphate + NAD; catalysed by Glycerol-3-phosphate dehydrogenase [NAD(+)], cytoplasmic (GPD1)
2. Osbondoyl-CoA + Glycerol 3-phosphate => Coenzyme A + LysoPA(22:5(4Z,7Z,10Z,13Z,16Z)/0:0); catalysed by Glycerol-3-phosphate acyltransferase (GPAM)

## References
PMID 16678169, PMID 21173190, PMID 22409430, PMID 18238778, PMID 24549054, PMID 7772607, PMID 14702039, PMID 17974005